One subsystem of Escherichia_coli_K12_SEED_model (yw595/SEED), a genome-scale metabolic model of Escherichia coli K-12: 10 reactions and 9 genes.

- ATP + Pyridoxal ⇌ ADP + Pyridoxal phosphate in the cytosol. ATP:pyridoxal 5'-phosphotransferase (EC 2.7.1.35), encoded by (peg.1622) or (peg.2386).
- H2O + NAD + D-Erythrose4-phosphate ⇌ NADH + 2 H+ + 4-Phosphoerythronate in the cytosol. D-erythrose 4-phosphate:NAD+ oxidoreductase (EC 1.2.1.72), encoded by (peg.1762) or (peg.2878).
- NAD + 4-Phosphoerythronate ⇌ NADH + H+ + 2-Oxo-3-hydroxy-4-phosphobutanoate in the cytosol. 4-phospho-D-erythronate:NAD+ 2-oxidoreductase (EC 1.1.1.290), encoded by peg.2294.
- 2-Oxoglutarate + 4-(Phosphonooxy)-threonine ⇌ L-Glutamate + 2-Oxo-3-hydroxy-4-phosphobutanoate in the cytosol. O-Phospho-4-hydroxy-L-threonine:2-oxoglutarate aminotransferase (EC 2.6.1.52), encoded by peg.892.
- ATP + PM ⇌ ADP + Pyridoxamine phosphate in the cytosol. ATP:pyridoxal 5'-phosphotransferase (EC 2.7.1.35), encoded by (peg.1622) or (peg.2386).
- H2O + O2 + Pyridoxamine phosphate → NH3 + Pyridoxal phosphate + H2O2 in the cytosol. Pyridoxamine-5'-phosphate:oxygen oxidoreductase (deaminating) (EC 1.4.3.5), encoded by peg.1624.
- ATP + Pyridoxol ⇌ ADP + Pyridoxine phosphate in the cytosol. ATP:pyridoxal 5'-phosphotransferase (EC 2.7.1.-, 2.7.1.35), encoded by (peg.1622) or (peg.2386).
- O2 + Pyridoxine phosphate → Pyridoxal phosphate + H2O2 in the cytosol. Pyridoxine 5-phosphate:oxygen oxidoreductase (deaminating) (EC 1.4.3.5), encoded by peg.1624.
- 1-deoxy-D-xylulose5-phosphate + 3-Amino-2-oxopropyl phosphate → 2 H2O + Phosphate + 2 H+ + Pyridoxine phosphate in the cytosol. pyridoxine 5'-phosphate synthase (EC 2.6.99.2), encoded by peg.2534.
- NAD + 4-(Phosphonooxy)-threonine ⇌ NADH + H+ + 2-Amino-3-oxo-4-phosphonooxybutyrate in the cytosol. NAD-dependent threonine 4-phosphate dehydrogenase (EC 1.1.1.262), encoded by peg.53.

Genes: peg.1622, peg.2386, peg.1762, peg.2878, peg.1624, peg.892, peg.2534, peg.53, peg.2294

Subsystem: Pyridoxin (Vitamin B6) Biosynthesis